# Purine metabolism - Methanobacterium sp. BRmetb2
KEGG pathway mett00230
Organism: Methanobacterium sp. BRmetb2 (Prokaryotes > Archaea > Methanobacteriota > Methanobacterium)
Projected from a reference pathway through KEGG orthologs, so not all of it need apply to this organism.
Class: Metabolism > Nucleotide metabolism

## Adenine ribonucleotide biosynthesis, IMP => ADP,ATP (module M00049, complete in this genome)
1. IMP => N6-(1,2-Dicarboxyethyl)-AMP. GTP + IMP + L-Aspartate <=> GDP + Orthophosphate + N6-(1,2-Dicarboxyethyl)-AMP (R01135, EC 6.3.4.4). Catalysed by adenylosuccinate synthase: CIT01_09260.
2. N6-(1,2-Dicarboxyethyl)-AMP => AMP. N6-(1,2-Dicarboxyethyl)-AMP <=> Fumarate + AMP (R01083, EC 4.3.2.2). Catalysed by adenylosuccinate lyase: CIT01_06110.
3. AMP <=> ADP. ATP + AMP <=> 2 ADP (R00127, EC 2.7.4.3). Catalysed by adenylate kinase: CIT01_06975, CIT01_08805; adenylate kinase: CIT01_06775.
4. ADP <=> ATP. ATP + NDP <=> ADP + Nucleoside triphosphate (R00331, EC 2.7.4.6). Catalysed by nucleoside-diphosphate kinase: CIT01_10290.

## De novo purine biosynthesis, PRPP + glutamine => IMP (module M00048, partly present)
1. 5-Phospho-alpha-D-ribose 1-diphosphate + L-Glutamine => 5-Phosphoribosylamine. 5-Phosphoribosylamine + Diphosphate + L-Glutamate <=> L-Glutamine + 5-Phospho-alpha-D-ribose 1-diphosphate + H2O (R01072, EC 2.4.2.14). Catalysed by amidophosphoribosyltransferase: purF (CIT01_00840).
2. 5-Phosphoribosylamine => 5'-Phosphoribosylglycinamide. ATP + 5-Phosphoribosylamine + Glycine <=> ADP + Orthophosphate + 5'-Phosphoribosylglycinamide (R04144, EC 6.3.4.13). Catalysed by phosphoribosylamine---glycine ligase: purD (CIT01_05530).
3. 5'-Phosphoribosylglycinamide => 5'-Phosphoribosyl-N-formylglycinamide. Reaction R04325 or R06974. No gene is listed for this step.
4. 5'-Phosphoribosyl-N-formylglycinamide => 2-(Formamido)-N1-(5'-phosphoribosyl)acetamidine. ATP + 5'-Phosphoribosyl-N-formylglycinamide + L-Glutamine + H2O <=> ADP + Orthophosphate + 2-(Formamido)-N1-(5'-phosphoribosyl)acetamidine + L-Glutamate (R04463, EC 6.3.5.3). Catalysed by phosphoribosylformylglycinamidine synthase subunit PurS: CIT01_09840; phosphoribosylformylglycinamidine synthase subunit PurQ / glutaminase: CIT01_09845; phosphoribosylformylglycinamidine synthase subunit PurL: CIT01_05240.
5. 2-(Formamido)-N1-(5'-phosphoribosyl)acetamidine => Aminoimidazole ribotide. ATP + 2-(Formamido)-N1-(5'-phosphoribosyl)acetamidine <=> ADP + Orthophosphate + Aminoimidazole ribotide (R04208, EC 6.3.3.1). Catalysed by phosphoribosylformylglycinamidine cyclo-ligase: CIT01_03890.
6. Aminoimidazole ribotide => 5-Carboxyamino-1-(5-phospho-D-ribosyl)imidazole. Reaction R07404. No gene is listed for this step.
7. 5-Carboxyamino-1-(5-phospho-D-ribosyl)imidazole <=> 1-(5-Phospho-D-ribosyl)-5-amino-4-imidazolecarboxylate (R07405, EC 5.4.99.18). Catalysed by 5-(carboxyamino)imidazole ribonucleotide mutase: CIT01_05335.
8. 1-(5-Phospho-D-ribosyl)-5-amino-4-imidazolecarboxylate <=> 1-(5'-Phosphoribosyl)-5-amino-4-(N-succinocarboxamide)-imidazole. ATP + 1-(5-Phospho-D-ribosyl)-5-amino-4-imidazolecarboxylate + L-Aspartate <=> ADP + Orthophosphate + 1-(5'-Phosphoribosyl)-5-amino-4-(N-succinocarboxamide)-imidazole (R04591, EC 6.3.2.6). Catalysed by phosphoribosylaminoimidazole-succinocarboxamide synthase: CIT01_09835.
9. 1-(5'-Phosphoribosyl)-5-amino-4-(N-succinocarboxamide)-imidazole <=> 1-(5'-Phosphoribosyl)-5-amino-4-imidazolecarboxamide. 1-(5'-Phosphoribosyl)-5-amino-4-(N-succinocarboxamide)-imidazole <=> Fumarate + 1-(5'-Phosphoribosyl)-5-amino-4-imidazolecarboxamide (R04559, EC 4.3.2.2). Catalysed by adenylosuccinate lyase: CIT01_06110.
10. 1-(5'-Phosphoribosyl)-5-amino-4-imidazolecarboxamide => 1-(5'-Phosphoribosyl)-5-formamido-4-imidazolecarboxamide. Formate + ATP + 1-(5'-Phosphoribosyl)-5-amino-4-imidazolecarboxamide <=> ADP + Orthophosphate + 1-(5'-Phosphoribosyl)-5-formamido-4-imidazolecarboxamide (R06975, EC 6.3.4.23). Catalysed by 5-formaminoimidazole-4-carboxamide-1-(beta)-D-ribofuranosyl 5'-monophosphate synthetase: purP (CIT01_03875).
11. 1-(5'-Phosphoribosyl)-5-formamido-4-imidazolecarboxamide <=> IMP. IMP + H2O <=> 1-(5'-Phosphoribosyl)-5-formamido-4-imidazolecarboxamide (R01127, EC 3.5.4.10). Catalysed by IMP cyclohydrolase: CIT01_02840.

## Guanine ribonucleotide biosynthesis, IMP => GDP,GTP (module M00050, partly present)
1. IMP => Xanthosine 5'-phosphate. IMP + NAD+ + H2O <=> Xanthosine 5'-phosphate + NADH + H+ (R01130, EC 1.1.1.205). Catalysed by IMP dehydrogenase: CIT01_09975.
2. Xanthosine 5'-phosphate => GMP. ATP + Xanthosine 5'-phosphate + Ammonia <=> AMP + Diphosphate + GMP (R01230, EC 6.3.5.2). Catalysed by GMP synthase (glutamine-hydrolysing): CIT01_01300, CIT01_01305. Alternatively: ATP + Xanthosine 5'-phosphate + L-Glutamine + H2O <=> AMP + Diphosphate + GMP + L-Glutamate (R01231, EC 6.3.5.2). Catalysed by GMP synthase (glutamine-hydrolysing): CIT01_01300, CIT01_01305.
3. GMP <=> GDP. Reaction R00332. No gene is listed for this step.
4. GDP <=> GTP. ATP + GDP <=> ADP + GTP (R00330, EC 2.7.4.6). Catalysed by nucleoside-diphosphate kinase: CIT01_10290.

## Deoxyribonucleotide biosynthesis, ADP/GDP/CDP/UDP => dATP/dGTP/dCTP/dUTP (module M00053, partly present)
1. ADP => dADP. dADP + Thioredoxin disulfide + H2O <=> Thioredoxin + ADP (R02017, EC 1.17.4.1). Catalysed by ribonucleoside-diphosphate reductase alpha chain: CIT01_06825.
2. dADP <=> dATP. ATP + dADP <=> ADP + dATP (R01137, EC 2.7.4.6). Catalysed by nucleoside-diphosphate kinase: CIT01_10290.
3. New starting compound: GDP => dGDP. dGDP + Thioredoxin disulfide + H2O <=> GDP + Thioredoxin (R02019, EC 1.17.4.1). Catalysed by ribonucleoside-diphosphate reductase alpha chain: CIT01_06825.
4. dGDP <=> dGTP. ATP + dGDP <=> ADP + dGTP (R01857, EC 2.7.4.6). Catalysed by nucleoside-diphosphate kinase: CIT01_10290.
5. New starting compound: CDP => dCDP. dCDP + Thioredoxin disulfide + H2O <=> Thioredoxin + CDP (R02024, EC 1.17.4.1). Catalysed by ribonucleoside-diphosphate reductase alpha chain: CIT01_06825.
6. dCDP => dCTP. ATP + dCDP <=> ADP + dCTP (R02326, EC 2.7.4.6). Catalysed by nucleoside-diphosphate kinase: CIT01_10290.
7. New starting compound: UDP => dUDP. dUDP + Thioredoxin disulfide + H2O <=> Thioredoxin + UDP (R02018, EC 1.17.4.1). Catalysed by ribonucleoside-diphosphate reductase alpha chain: CIT01_06825.
8. dUDP => dUTP. ATP + dUDP <=> ADP + dUTP (R02331, EC 2.7.4.6). Catalysed by nucleoside-diphosphate kinase: CIT01_10290.

## Further reactions
* IMP => Inosine. IMP + H2O <=> Inosine + Orthophosphate (R01126, EC 3.1.3.5). Catalysed by 5'/3'-nucleotidase: CIT01_05505.
* AMP => Adenosine. AMP + H2O <=> Adenosine + Orthophosphate (R00183, EC 3.1.3.5). Catalysed by 5'/3'-nucleotidase: CIT01_05505.
* GMP => Guanosine. GMP + H2O <=> Guanosine + Orthophosphate (R01227, EC 3.1.3.5). Catalysed by 5'/3'-nucleotidase: CIT01_05505.
* D-Ribose 5-phosphate => 5-Phospho-alpha-D-ribose 1-diphosphate. ATP + D-Ribose 5-phosphate <=> AMP + 5-Phospho-alpha-D-ribose 1-diphosphate (R01049, EC 2.7.6.1). Catalysed by ribose-phosphate pyrophosphokinase: CIT01_01475.
* 1-(5'-Phosphoribosyl)-5-amino-4-imidazolecarboxamide <=> 5-Amino-4-imidazolecarboxyamide. 1-(5'-Phosphoribosyl)-5-amino-4-imidazolecarboxamide + Diphosphate <=> 5-Amino-4-imidazolecarboxyamide + 5-Phospho-alpha-D-ribose 1-diphosphate (R04378, EC 2.4.2.7). Catalysed by adenine phosphoribosyltransferase: CIT01_04815.
* Adenine => Hypoxanthine. Adenine + H2O <=> Hypoxanthine + Ammonia (R01244, EC 3.5.4.2). Catalysed by adenine deaminase: ade (CIT01_02160).
* dAMP <=> dADP. ATP + dAMP <=> ADP + dADP (R01547, EC 2.7.4.3). Catalysed by adenylate kinase: CIT01_06975, CIT01_08805; adenylate kinase: CIT01_06775.
* dAMP <=> Deoxyadenosine. dAMP + H2O <=> Deoxyadenosine + Orthophosphate (R02088, EC 3.1.3.5). Catalysed by 5'/3'-nucleotidase: CIT01_05505.
* AMP <=> Adenine. AMP + Diphosphate <=> Adenine + 5-Phospho-alpha-D-ribose 1-diphosphate (R00190, EC 2.4.2.7). Catalysed by adenine phosphoribosyltransferase: CIT01_04815.
* Inosine <=> IMP. ATP + Inosine <=> ADP + IMP (R01131, EC 2.7.1.73). Catalysed by nucleoside kinase: CIT01_06160.
* Xanthosine 5'-phosphate => Xanthosine. Xanthosine 5'-phosphate + H2O <=> Xanthosine + Orthophosphate (R02719, EC 3.1.3.5). Catalysed by 5'/3'-nucleotidase: CIT01_05505.
* ADP => P1,P4-Bis(5'-adenosyl)tetraphosphate. ADP + ATP <=> Orthophosphate + P1,P4-Bis(5'-adenosyl)tetraphosphate (R00126, EC 2.7.7.53). Catalysed by ATP adenylyltransferase: CIT01_01870.
* ATP => ADP. ATP + H2O <=> ADP + Orthophosphate (R00086, EC 3.6.1.15). Catalysed by nucleoside-triphosphatase: CIT01_03220.
* ATP => 3',5'-Cyclic AMP. ATP <=> 3',5'-Cyclic AMP + Diphosphate (R00089, EC 4.6.1.1). Catalysed by adenylate cyclase, class 2: CIT01_06830.
* ATP => dATP. ATP + Formate <=> dATP + CO2 + H2O (R11634, EC 1.1.98.6). Catalysed by ribonucleoside-triphosphate reductase (formate): nrdD (CIT01_06125).
* GMP <=> Guanosine. ATP + Guanosine <=> ADP + GMP (R01228, EC 2.7.1.73). Catalysed by nucleoside kinase: CIT01_06160.
* dGTP => dGMP. dGTP + H2O <=> dGMP + Diphosphate (R01855, EC 3.6.1.-). Catalysed by XTP/dITP diphosphohydrolase: rdgB (CIT01_05465).
* dGMP <=> Deoxyguanosine. dGMP + H2O <=> Deoxyguanosine + Orthophosphate (R01968, EC 3.1.3.5). Catalysed by 5'/3'-nucleotidase: CIT01_05505.
* N6-Succino-2-amino-2'-deoxyadenylate => dZMP. N6-Succino-2-amino-2'-deoxyadenylate <=> dZMP + Fumarate (R12851, EC 4.3.2.2). Catalysed by adenylosuccinate lyase: CIT01_06110.
* dZDP => dZTP. dZDP + ATP <=> dZTP + ADP (R12853, EC 2.7.4.6). Catalysed by nucleoside-diphosphate kinase: CIT01_10290.
* GTP => 3',5'-Cyclic GMP. GTP <=> 3',5'-Cyclic GMP + Diphosphate (R00434, EC 4.6.1.1). Catalysed by adenylate cyclase, class 2: CIT01_06830.
* GTP => dGTP. GTP + Formate <=> dGTP + CO2 + H2O (R11633, EC 1.1.98.6). Catalysed by ribonucleoside-triphosphate reductase (formate): nrdD.
* ITP => IDP. ITP + H2O <=> IDP + Orthophosphate (R00719, EC 3.6.1.73). Catalysed by inosine/xanthosine triphosphatase: yjjX (CIT01_08550).
* IDP <=> ITP. ATP + IDP <=> ADP + ITP (R00722, EC 2.7.4.6). Catalysed by nucleoside-diphosphate kinase: CIT01_10290.
* ITP => IMP. ITP + H2O <=> IMP + Diphosphate (R00720, EC 3.6.1.66). Catalysed by XTP/dITP diphosphohydrolase: rdgB.
* alpha-D-Ribose 1-phosphate <=> D-Ribose 5-phosphate (R01057, EC 5.4.2.2). Catalysed by phosphomannomutase / phosphoglucomutase: CIT01_02010, glmM (CIT01_06505).
* XTP => Xanthosine 5'-phosphate. XTP + H2O <=> Xanthosine 5'-phosphate + Diphosphate (R02720, EC 3.6.1.66). Catalysed by XTP/dITP diphosphohydrolase: rdgB.
* dIDP <=> dITP. ATP + dIDP <=> ADP + dITP (R03530, EC 2.7.4.6). Catalysed by nucleoside-diphosphate kinase: CIT01_10290.
* dITP => 2'-Deoxyinosine 5'-phosphate. dITP + H2O <=> 2'-Deoxyinosine 5'-phosphate + Diphosphate (R03531, EC 3.6.1.66). Catalysed by XTP/dITP diphosphohydrolase: rdgB.
* 3'-AMP => Adenosine. 3'-AMP + H2O <=> Adenosine + Orthophosphate (R01562, EC 3.1.3.6). Catalysed by 5'/3'-nucleotidase: CIT01_05505.
* Guanosine 3'-phosphate => Guanosine. Guanosine 3'-phosphate + H2O <=> Guanosine + Orthophosphate (R02148, EC 3.1.3.6). Catalysed by 5'/3'-nucleotidase: CIT01_05505.
* Adenylyl sulfate => P1,P4-Bis(5'-adenosyl)tetraphosphate. Adenylyl sulfate + ATP <=> Sulfate + P1,P4-Bis(5'-adenosyl)tetraphosphate (R01618, EC 2.7.7.53). Catalysed by ATP adenylyltransferase: CIT01_01870.

## Modules complete in this genome
* Adenine ribonucleotide biosynthesis, IMP => ADP,ATP (M00049)
* PRPP biosynthesis, ribose-5P => PRPP (M00005)
